One subsystem of NT5045 (franciscozorrilla/melanie_screen_GEMs), a genome-scale metabolic model of an organism or community that the file does not name: 107 reactions and 36 genes.
The model file names no subsystems; reactions are grouped by the subsystem or pathway that their identifiers have in BiGG, VMH, KEGG or MetaCyc, so a group may be only a fragment of its pathway.

reaction | equation | compartment | EC | gene rule | PMID
3-oxoacyl-[acyl-carrier-protein] reductase (n-C4:0) | Acetoacetyl-ACP + H+ + Nicotinamide adenine dinucleotide phosphate - reduced ⇌ (3R)-3-Hydroxyacyl-[acyl-carrier protein] + Nicotinamide adenine dinucleotide phosphate | cytosol | 1.1.1.100 | NZ_NNSR01000025_1_2 or NZ_NNSR01000039_1_9 | -
3-hydroxyacyl-[acyl-carrier-protein] dehydratase (n-C4:0) | (3R)-3-Hydroxyacyl-[acyl-carrier protein] → But-2-enoyl-[acyl-carrier protein] + H2O | cytosol | 4.2.1.58 | NZ_NNSR01000069_1_46 | -
Enoyl-[acyl-carrier-protein] reductase (NADH) (n-C4:0) | But-2-enoyl-[acyl-carrier protein] + H+ + Nicotinamide adenine dinucleotide - reduced → Butyryl-ACP (n-C4:0ACP) + Nicotinamide adenine dinucleotide | cytosol | 2.3.1.- | NZ_NNSR01000039_1_7 | -
3-oxoacyl-[acyl-carrier-protein] synthase (n-C6:0) | Butyryl-ACP (n-C4:0ACP) + H+ + Malonyl-[acyl-carrier protein] → 3-Oxohexanoyl-[acyl-carrier protein] + Acyl carrier protein + CO2 | cytosol | 2.3.1.86 | NZ_NNSR01000039_1_10 or NZ_NNSR01000069_1_44 | -
3-oxoacyl-[acyl-carrier-protein] reductase (n-C6:0) | 3-Oxohexanoyl-[acyl-carrier protein] + H+ + Nicotinamide adenine dinucleotide phosphate - reduced ⇌ (R)-3-Hydroxyhexanoyl-[acyl-carrier protein] + Nicotinamide adenine dinucleotide phosphate | cytosol | 2.3.1.86 | NZ_NNSR01000025_1_2 or NZ_NNSR01000039_1_9 | -
3-hydroxyacyl-[acyl-carrier-protein] dehydratase (n-C6:0) | (R)-3-Hydroxyhexanoyl-[acyl-carrier protein] → H2O + Trans-Hex-2-enoyl-[acyl-carrier protein] | cytosol | 4.2.1.59 | NZ_NNSR01000069_1_46 | -
Enoyl-[acyl-carrier-protein] reductase (NADH) (n-C6:0) | H+ + Nicotinamide adenine dinucleotide - reduced + Trans-Hex-2-enoyl-[acyl-carrier protein] → Hexanoyl-ACP (n-C6:0ACP) + Nicotinamide adenine dinucleotide | cytosol | 2.3.1.- | NZ_NNSR01000039_1_7 | -
3-oxoacyl-[acyl-carrier-protein] synthase (n-C8:0) | H+ + Hexanoyl-ACP (n-C6:0ACP) + Malonyl-[acyl-carrier protein] → 3-Oxooctanoyl-[acyl-carrier protein] + Acyl carrier protein + CO2 | cytosol | 2.3.1.86 | NZ_NNSR01000039_1_10 or NZ_NNSR01000069_1_44 | -
3-oxoacyl-[acyl-carrier-protein] reductase (n-C8:0) | 3-Oxooctanoyl-[acyl-carrier protein] + H+ + Nicotinamide adenine dinucleotide phosphate - reduced ⇌ (R)-3-Hydroxyoctanoyl-[acyl-carrier protein] + Nicotinamide adenine dinucleotide phosphate | cytosol | 2.3.1.86 | NZ_NNSR01000025_1_2 or NZ_NNSR01000039_1_9 | -
3-hydroxyacyl-[acyl-carrier-protein] dehydratase (n-C8:0) | (R)-3-Hydroxyoctanoyl-[acyl-carrier protein] → H2O + Trans-Oct-2-enoyl-[acyl-carrier protein] | cytosol | 4.2.1.59 | NZ_NNSR01000069_1_46 | -
Enoyl-[acyl-carrier-protein] reductase (NADH) (n-C8:0) | H+ + Nicotinamide adenine dinucleotide - reduced + Trans-Oct-2-enoyl-[acyl-carrier protein] → Nicotinamide adenine dinucleotide + Octanoyl-ACP (n-C8:0ACP) | cytosol | 2.3.1.- | NZ_NNSR01000039_1_7 | -
3-oxoacyl-[acyl-carrier-protein] synthase (n-C10:0) | H+ + Malonyl-[acyl-carrier protein] + Octanoyl-ACP (n-C8:0ACP) → 3-Oxodecanoyl-[acyl-carrier protein] + Acyl carrier protein + CO2 | cytosol | 2.3.1.86 | NZ_NNSR01000039_1_10 or NZ_NNSR01000069_1_44 | -
3-oxoacyl-[acyl-carrier-protein] reductase (n-C10:0) | 3-Oxodecanoyl-[acyl-carrier protein] + H+ + Nicotinamide adenine dinucleotide phosphate - reduced ⇌ (R)-3-Hydroxydecanoyl-[acyl-carrier protein] + Nicotinamide adenine dinucleotide phosphate | cytosol | 2.3.1.86 | NZ_NNSR01000025_1_2 or NZ_NNSR01000039_1_9 | -
3-hydroxyacyl-[acyl-carrier-protein] dehydratase (n-C10:0) | (R)-3-Hydroxydecanoyl-[acyl-carrier protein] → H2O + Trans-Dec-2-enoyl-[acyl-carrier protein] | cytosol | 4.2.1.59 | NZ_NNSR01000069_1_46 | -
Enoyl-[acyl-carrier-protein] reductase (NADH) (n-C10:0) | H+ + Nicotinamide adenine dinucleotide - reduced + Trans-Dec-2-enoyl-[acyl-carrier protein] → Decanoyl-ACP (n-C10:0ACP) + Nicotinamide adenine dinucleotide | cytosol | 2.3.1.- | NZ_NNSR01000039_1_7 | -
3-oxoacyl-[acyl-carrier-protein] synthase (n-C12:0) | Decanoyl-ACP (n-C10:0ACP) + H+ + Malonyl-[acyl-carrier protein] → 3-Oxododecanoyl-[acyl-carrier protein] + Acyl carrier protein + CO2 | cytosol | 2.3.1.86 | NZ_NNSR01000039_1_10 or NZ_NNSR01000069_1_44 | -
3-oxoacyl-[acyl-carrier-protein] reductase (n-C12:0) | 3-Oxododecanoyl-[acyl-carrier protein] + H+ + Nicotinamide adenine dinucleotide phosphate - reduced ⇌ (R)-3-Hydroxydodecanoyl-[acyl-carrier protein] + Nicotinamide adenine dinucleotide phosphate | cytosol | 2.3.1.86 | NZ_NNSR01000025_1_2 or NZ_NNSR01000039_1_9 | -
3-hydroxyacyl-[acyl-carrier-protein] dehydratase (n-C12:0) | (R)-3-Hydroxydodecanoyl-[acyl-carrier protein] → H2O + Trans-Dodec-2-enoyl-[acyl-carrier protein] | cytosol | 4.2.1.59 | NZ_NNSR01000069_1_46 | -
Enoyl-[acyl-carrier-protein] reductase (NADH) (n-C12:0) | H+ + Nicotinamide adenine dinucleotide - reduced + Trans-Dodec-2-enoyl-[acyl-carrier protein] → Dodecanoyl-ACP (n-C12:0ACP) + Nicotinamide adenine dinucleotide | cytosol | 2.3.1.- | NZ_NNSR01000039_1_7 | -
3-oxoacyl-[acyl-carrier-protein] synthase (n-C14:0) | Dodecanoyl-ACP (n-C12:0ACP) + H+ + Malonyl-[acyl-carrier protein] → 3-Oxotetradecanoyl-[acyl-carrier protein] + Acyl carrier protein + CO2 | cytosol | 2.3.1.86 | NZ_NNSR01000039_1_10 or NZ_NNSR01000069_1_44 | -
3-oxoacyl-[acyl-carrier-protein] reductase (n-C14:0) | 3-Oxotetradecanoyl-[acyl-carrier protein] + H+ + Nicotinamide adenine dinucleotide phosphate - reduced ⇌ (R)-3-Hydroxytetradecanoyl-[acyl-carrier protein] + Nicotinamide adenine dinucleotide phosphate | cytosol | 2.3.1.86 | NZ_NNSR01000025_1_2 or NZ_NNSR01000039_1_9 | -
3-hydroxyacyl-[acyl-carrier-protein] dehydratase (n-C14:0) | (R)-3-Hydroxytetradecanoyl-[acyl-carrier protein] → H2O + Trans-Tetradec-2-enoyl-[acyl-carrier protein] | cytosol | 4.2.1.59 | NZ_NNSR01000069_1_46 | -
Enoyl-[acyl-carrier-protein] reductase (NADH) (n-C14:0) | H+ + Nicotinamide adenine dinucleotide - reduced + Trans-Tetradec-2-enoyl-[acyl-carrier protein] → Myristoyl-ACP (n-C14:0ACP) + Nicotinamide adenine dinucleotide | cytosol | 2.3.1.- | NZ_NNSR01000039_1_7 | -
3-oxoacyl-[acyl-carrier-protein] synthase (n-C16:0) | H+ + Malonyl-[acyl-carrier protein] + Myristoyl-ACP (n-C14:0ACP) → 3-Oxohexadecanoyl-[acyl-carrier protein] + Acyl carrier protein + CO2 | cytosol | 2.3.1.86 | NZ_NNSR01000039_1_10 or NZ_NNSR01000069_1_44 | -
3-oxoacyl-[acyl-carrier-protein] reductase (n-C16:0) | 3-Oxohexadecanoyl-[acyl-carrier protein] + H+ + Nicotinamide adenine dinucleotide phosphate - reduced ⇌ R-3-hydroxypalmitoyl-[acyl-carrier protein] + Nicotinamide adenine dinucleotide phosphate | cytosol | 2.3.1.86 | NZ_NNSR01000025_1_2 or NZ_NNSR01000039_1_9 | -
3-hydroxyacyl-[acyl-carrier-protein] dehydratase (n-C16:0) | R-3-hydroxypalmitoyl-[acyl-carrier protein] → H2O + Trans-Hexadec-2-enoyl-[acyl-carrier protein] | cytosol | 4.2.1.59 | NZ_NNSR01000069_1_46 | -
Enoyl-[acyl-carrier-protein] reductase (NADH) (n-C16:0) | H+ + Nicotinamide adenine dinucleotide - reduced + Trans-Hexadec-2-enoyl-[acyl-carrier protein] → Nicotinamide adenine dinucleotide + Palmitoyl-ACP (n-C16:0ACP) | cytosol | 1.3.1.9 | NZ_NNSR01000039_1_7 | -
3-oxoacyl-[acyl-carrier-protein] synthase (n-C18:0) | H+ + Malonyl-[acyl-carrier protein] + Palmitoyl-ACP (n-C16:0ACP) → 3-Oxooctadecanoyl-[acyl-carrier protein] + Acyl carrier protein + CO2 | cytosol | 2.3.1.41 | NZ_NNSR01000039_1_10 or NZ_NNSR01000069_1_44 | -
3-oxoacyl-[acyl-carrier-protein] reductase (n-C18:0) | 3-Oxooctadecanoyl-[acyl-carrier protein] + H+ + Nicotinamide adenine dinucleotide phosphate - reduced ⇌ (R)-3-Hydroxyoctadecanoyl-[acyl-carrier protein] + Nicotinamide adenine dinucleotide phosphate | cytosol | 1.1.1.100 | NZ_NNSR01000025_1_2 or NZ_NNSR01000039_1_9 | -
3-hydroxyacyl-[acyl-carrier-protein] dehydratase (n-C18:0) | (R)-3-Hydroxyoctadecanoyl-[acyl-carrier protein] → H2O + Trans-octadec-2-enoyl-[acyl-carrier protein] | cytosol | 4.2.1.61 | NZ_NNSR01000069_1_46 | -
Enoyl-[acyl-carrier-protein] reductase (NADH) (n-C18:0) | H+ + Nicotinamide adenine dinucleotide - reduced + Trans-octadec-2-enoyl-[acyl-carrier protein] → Nicotinamide adenine dinucleotide + Octadecanoyl-ACP (n-C18:0ACP) | cytosol | 1.3.1.9 | NZ_NNSR01000039_1_7 | -
Acyl-[acyl-carrier-protein] synthetase (n-C14:0) | Acyl carrier protein + ATP + Tetradecanoate (n-C14:0) → AMP + Myristoyl-ACP (n-C14:0ACP) + Diphosphate | cytosol | 6.2.1.20 | NZ_NNSR01000069_1_43 | -
Acyl-[acyl-carrier-protein] synthetase  (n-C14:1) | Acyl carrier protein + ATP + Tetradecenoate (n-C14:1) → AMP + Diphosphate + Cis-tetradec-7-enoyl-[acyl-carrier protein] (n-C14:1) | cytosol | 6.2.1.20 | NZ_NNSR01000069_1_43 | -
3-oxoacyl-[acyl-carrier-protein] synthase (n-C16:1) | H+ + Malonyl-[acyl-carrier protein] + Cis-tetradec-7-enoyl-[acyl-carrier protein] (n-C14:1) → 3-oxo-cis-palm-9-eoyl-[acyl-carrier protein] + Acyl carrier protein + CO2 | cytosol | 2.3.1.41 | NZ_NNSR01000039_1_10 | -
3-oxoacyl-[acyl-carrier-protein] reductase (n-C16:1) | 3-oxo-cis-palm-9-eoyl-[acyl-carrier protein] + H+ + Nicotinamide adenine dinucleotide phosphate - reduced → (R)-3-hydroxy-cis-palm-9-eoyl-[acyl-carrier protein] + Nicotinamide adenine dinucleotide phosphate | cytosol | 1.1.1.100 | NZ_NNSR01000025_1_2 or NZ_NNSR01000039_1_9 | -
3-hydroxyacyl-[acyl-carrier-protein] dehydratase (n-C16:1) | (R)-3-hydroxy-cis-palm-9-eoyl-[acyl-carrier protein] → H2O + Trans-3-cis-9-palmitoleoyl-[acyl-carrier protein] | cytosol | 4.2.1.61 | NZ_NNSR01000069_1_46 | -
Enoyl-[acyl-carrier-protein] reductase (NADH) (n-C16:1) | H+ + Nicotinamide adenine dinucleotide - reduced + Trans-3-cis-9-palmitoleoyl-[acyl-carrier protein] → Cis-hexadec-9-enoyl-[acyl-carrier protein] (n-C16:1) + Nicotinamide adenine dinucleotide | cytosol | 1.3.1.9 | NZ_NNSR01000039_1_7 | -
3-oxoacyl-[acyl-carrier-protein] synthase (n-C18:1) | H+ + Cis-hexadec-9-enoyl-[acyl-carrier protein] (n-C16:1) + Malonyl-[acyl-carrier protein] → 3-oxo-cis-vacc-11-enoyl-[acyl-carrier protein] + Acyl carrier protein + CO2 | cytosol | 2.3.1.179 | NZ_NNSR01000039_1_10 or NZ_NNSR01000069_1_44 | -
3-oxoacyl-[acyl-carrier-protein] reductase (n-C18:1) | 3-oxo-cis-vacc-11-enoyl-[acyl-carrier protein] + H+ + Nicotinamide adenine dinucleotide phosphate - reduced → (R)-3-hydroxy-cis-vacc-11-enoyl-[acyl-carrier protein] + Nicotinamide adenine dinucleotide phosphate | cytosol | 1.1.1.100 | NZ_NNSR01000025_1_2 or NZ_NNSR01000039_1_9 | -
3-hydroxyacyl-[acyl-carrier-protein] dehydratase (n-C18:1) | (R)-3-hydroxy-cis-vacc-11-enoyl-[acyl-carrier protein] → H2O + Trans-3-cis-11-vacceoyl-[acyl-carrier protein] | cytosol | 4.2.1.61 | NZ_NNSR01000069_1_46 | -
Enoyl-[acyl-carrier-protein] reductase (NADH) (n-C18:1) | H+ + Nicotinamide adenine dinucleotide - reduced + Trans-3-cis-11-vacceoyl-[acyl-carrier protein] → Nicotinamide adenine dinucleotide + Cis-octadec-11-enoyl-[acyl-carrier protein] (n-C18:1) | cytosol | 1.3.1.9 | NZ_NNSR01000039_1_7 | -
Acyl-[acyl-carrier-protein] synthetase  (n-C16:0) | Acyl carrier protein + ATP + Hexadecanoate (n-C16:0) → AMP + Palmitoyl-ACP (n-C16:0ACP) + Diphosphate | cytosol | 6.2.1.20 | NZ_NNSR01000069_1_43 | -
Acyl-[acyl-carrier-protein] synthetase  (n-C16:1) | Acyl carrier protein + ATP + Hexadecenoate (n-C16:1) → AMP + Cis-hexadec-9-enoyl-[acyl-carrier protein] (n-C16:1) + Diphosphate | cytosol | - | NZ_NNSR01000069_1_43 | -
Acyl-[acyl-carrier-protein] synthetase  (n-C18:1) | Acyl carrier protein + ATP + Octadecenoate (n-C18:1) → AMP + Cis-octadec-11-enoyl-[acyl-carrier protein] (n-C18:1) + Diphosphate | cytosol | - | NZ_NNSR01000069_1_43 | -
Acyl-[acyl-carrier-protein] synthetase  (n-C18:0) | Acyl carrier protein + ATP + Octadecanoate (n-C18:0) → AMP + Octadecanoyl-ACP (n-C18:0ACP) + Diphosphate | cytosol | 6.2.1.20 | NZ_NNSR01000069_1_43 | -
Acyl-[acyl-carrier-protein] synthetase  (n-C12:0) | Acyl carrier protein + ATP + Dodecanoate (n-C12:0) → AMP + Dodecanoyl-ACP (n-C12:0ACP) + Diphosphate | cytosol | 6.2.1. | NZ_NNSR01000069_1_43 | -
Acyl-[acyl-carrier-protein] synthetase  (n-C10:0) | Acyl carrier protein + ATP + Decanoate (n-C10:0) → AMP + Decanoyl-ACP (n-C10:0ACP) + Diphosphate | cytosol | 6.2.1.20 | NZ_NNSR01000069_1_43 | -
Fatty-acyl-ACP hydrolase | Decanoyl-ACP (n-C10:0ACP) + H2O → Acyl carrier protein + Decanoate (n-C10:0) + H+ | cytosol | 3.1.2.21 | - | -
Acyl-[acyl-carrier-protein] synthetase  (n-C8:0) | Acyl carrier protein + ATP + Octanoate (n-C8:0) → AMP + Octanoyl-ACP (n-C8:0ACP) + Diphosphate | cytosol | 6.2.1. | NZ_NNSR01000069_1_43 | -
Fatty-acyl-ACP hydrolase | H2O + Octanoyl-ACP (n-C8:0ACP) → Acyl carrier protein + H+ + Octanoate (n-C8:0) | cytosol | 3.1.2.21 | - | -
Trans-2-decenoyl-ACP isomerase | Trans-Dec-2-enoyl-[acyl-carrier protein] ⇌ Cis-dec-3-enoyl-[acyl-carrier protein] (n-C10:1) | cytosol | - | NZ_NNSR01000069_1_46 | -
3-oxoacyl-[acyl-carrier-protein] synthase (n-C12:1) | Cis-dec-3-enoyl-[acyl-carrier protein] (n-C10:1) + H+ + Malonyl-[acyl-carrier protein] → 3-oxo-cis-dodec-5-enoyl-[acyl-carrier protein] + Acyl carrier protein + CO2 | cytosol | 2.3.1.41 | NZ_NNSR01000039_1_10 | -
3-oxoacyl-[acyl-carrier-protein] reductase (n-C12:1) | 3-oxo-cis-dodec-5-enoyl-[acyl-carrier protein] + H+ + Nicotinamide adenine dinucleotide phosphate - reduced → (R)-3-hydroxy-cis-dodec-5-enoyl-[acyl-carrier protein] + Nicotinamide adenine dinucleotide phosphate | cytosol | 1.1.1.100 | NZ_NNSR01000025_1_2 or NZ_NNSR01000039_1_9 | -
3-hydroxyacyl-[acyl-carrier-protein] dehydratase (n-C12:1) | (R)-3-hydroxy-cis-dodec-5-enoyl-[acyl-carrier protein] → H2O + Trans-3-cis-5-dodecenoyl-[acyl-carrier protein] | cytosol | 4.2.1.61 | NZ_NNSR01000069_1_46 | -
Enoyl-[acyl-carrier-protein] reductase (NADH) (n-C12:1) | H+ + Nicotinamide adenine dinucleotide - reduced + Trans-3-cis-5-dodecenoyl-[acyl-carrier protein] → Cis-dodec-5-enoyl-[acyl-carrier protein] (n-C12:1) + Nicotinamide adenine dinucleotide | cytosol | 1.3.1.9 | NZ_NNSR01000039_1_7 | -
3-oxoacyl-[acyl-carrier-protein] synthase (n-C14:1) | Cis-dodec-5-enoyl-[acyl-carrier protein] (n-C12:1) + H+ + Malonyl-[acyl-carrier protein] → 3-oxo-cis-myristol-7-eoyl-[acyl-carrier protein] + Acyl carrier protein + CO2 | cytosol | 2.3.1.41 | NZ_NNSR01000039_1_10 | -
3-oxoacyl-[acyl-carrier-protein] reductase (n-C14:1) | 3-oxo-cis-myristol-7-eoyl-[acyl-carrier protein] + H+ + Nicotinamide adenine dinucleotide phosphate - reduced → (R)-3-hydroxy-cis-myristol-7-eoyl-[acyl-carrier protein] + Nicotinamide adenine dinucleotide phosphate | cytosol | 1.1.1.100 | NZ_NNSR01000025_1_2 or NZ_NNSR01000039_1_9 | -
3-hydroxyacyl-[acyl-carrier-protein] dehydratase (n-C14:1) | (R)-3-hydroxy-cis-myristol-7-eoyl-[acyl-carrier protein] → H2O + Trans-3-cis-7-myristoleoyl-[acyl-carrier protein] | cytosol | 4.2.1.61 | NZ_NNSR01000069_1_46 | -
Enoyl-[acyl-carrier-protein] reductase (NADH) (n-C14:1) | H+ + Nicotinamide adenine dinucleotide - reduced + Trans-3-cis-7-myristoleoyl-[acyl-carrier protein] → Nicotinamide adenine dinucleotide + Cis-tetradec-7-enoyl-[acyl-carrier protein] (n-C14:1) | cytosol | 1.3.1.9 | NZ_NNSR01000039_1_7 | -
D-alanine-D-alanine ligase (reversible) | 2 D-Alanine + ATP ⇌ ADP + D-Alanyl-D-alanine + H+ + Phosphate | cytosol | 6.3.2.4 | NZ_NNSR01000016_1_19 | -
UDP-N-acetylmuramoyl-L-alanyl-D-glutamyl-meso-2,6-diaminopimeloyl-D-alanyl-D-alanine synthetase | D-Alanyl-D-alanine + ATP + UDP-N-acetylmuramoyl-L-alanyl-D-gamma-glutamyl-meso-2,6-diaminopimelate → ADP + H+ + Phosphate + UDP-N-acetylmuramoyl-L-alanyl-D-glutamyl-meso-2,6-diaminopimeloyl-D-alanyl-D-alanine | cytosol | 6.3.2.10 | NZ_NNSR01000016_1_18 | -
Phospho-N-acetylmuramoyl-pentapeptide-transferase (meso-2,6-diaminopimelate) | Undecaprenyl phosphate + UDP-N-acetylmuramoyl-L-alanyl-D-glutamyl-meso-2,6-diaminopimeloyl-D-alanyl-D-alanine → Undecaprenyl-diphospho-N-acetylmuramoyl-L-alanyl-D-glutamyl-meso-2,6-diaminopimeloyl-D-alanyl-D-alanine + UMP | cytosol | 2.7.8.13 | NZ_NNSR01000039_1_20 | -
UDP-N-acetylglucosamine-N-acetylmuramyl-(pentapeptide)pyrophosphoryl-undecaprenol N-acetylglucosamine transferase | UDP-N-acetyl-D-glucosamine + Undecaprenyl-diphospho-N-acetylmuramoyl-L-alanyl-D-glutamyl-meso-2,6-diaminopimeloyl-D-alanyl-D-alanine → H+ + Undecaprenyl-diphospho-N-acetylmuramoyl-(N-acetylglucosamine)-L-ala-D-glu-meso-2,6-diaminopimeloyl-D-ala-D-ala + UDP | cytosol | 2.4.1.227 | NZ_NNSR01000039_1_22 or NZ_NNSR01000073_1_172 | -
Fatty-acid-CoA thioesterase (tetradecanoate) | H2O + Tetradecanoyl-CoA (n-C14:0CoA) → Coenzyme A + H+ + Tetradecanoate (n-C14:0) | cytosol | 3.1.2.2 | - | -
Fatty-acid-CoA thioesterase (hexadecanoate) | H2O + Palmitoyl-CoA (n-C16:0CoA) → Coenzyme A + H+ + Hexadecanoate (n-C16:0) | cytosol | 3.1.2.22 | - | -
Fatty-acid-CoA thioesterase (octadecenoate) | H2O + Octadecenoyl-CoA (n-C18:1CoA) → Coenzyme A + H+ + Octadecenoate (n-C18:1) | cytosol | - | - | -
Fatty-acid-CoA ligase (tetradecenoate transport via vectoral Co-A coupling) | ATP [cytosol] + Coenzyme A [cytosol] + H+ [periplasm] + Tetradecenoate (n-C14:1) [periplasm] → AMP [cytosol] + H+ [cytosol] + Diphosphate [cytosol] + Tetradecenoyl-CoA (n-C14:1CoA) [cytosol] | several | - | - | -
Fatty-acid-CoA thioesterase (tetradecenoate) | H2O + Tetradecenoyl-CoA (n-C14:1CoA) → Coenzyme A + H+ + Tetradecenoate (n-C14:1) | cytosol | - | - | -
Fatty-acid-CoA ligase (hexadecenoate transport via vectoral Co-A coupling) | ATP [cytosol] + Coenzyme A [cytosol] + H+ [periplasm] + Hexadecenoate (n-C16:1) [periplasm] → AMP [cytosol] + H+ [cytosol] + Hexadecenoyl-CoA (n-C16:1CoA) [cytosol] + Diphosphate [cytosol] | several | - | - | -
Fatty-acid-CoA thioesterase (hexadecenoate) | H2O + Hexadecenoyl-CoA (n-C16:1CoA) → Coenzyme A + H+ + Hexadecenoate (n-C16:1) | cytosol | - | - | -
Glucosamine-1-phosphate N-acetyltransferase | Acetyl-CoA + D-Glucosamine 1-phosphate → N-Acetyl-D-glucosamine 1-phosphate + Coenzyme A + H+ | cytosol | 2.3.1.157 | NZ_NNSR01000028_1_19 or NZ_NNSR01000073_1_139 | -
UDP-N-acetylglucosamine diphosphorylase | N-Acetyl-D-glucosamine 1-phosphate + H+ + UTP → Diphosphate + UDP-N-acetyl-D-glucosamine | cytosol | 2.7.7.23 | NZ_NNSR01000028_1_19 or NZ_NNSR01000073_1_139 | -
UDP-N-acetylglucosamine 1-carboxyvinyltransferase | Phosphoenolpyruvate + UDP-N-acetyl-D-glucosamine → Phosphate + UDP-N-acetyl-3-O-(1-carboxyvinyl)-D-glucosamine | cytosol | 2.5.1.7 | NZ_NNSR01000038_1_46 or NZ_NNSR01000039_1_23 | -
UDP-N-acetylenolpyruvoylglucosamine reductase | H+ + Nicotinamide adenine dinucleotide phosphate - reduced + UDP-N-acetyl-3-O-(1-carboxyvinyl)-D-glucosamine → Nicotinamide adenine dinucleotide phosphate + UDP-N-acetylmuramate | cytosol | 1.3.1.98 | NZ_NNSR01000072_1_53 | -
UDP-N-acetylmuramoyl-L-alanine synthetase | L-Alanine + ATP + UDP-N-acetylmuramate → ADP + H+ + Phosphate + UDP-N-acetylmuramoyl-L-alanine | cytosol | 6.3.2.8 | NZ_NNSR01000046_1_20 | -
UDP-N-acetylmuramoyl-L-alanyl-D-glutamate synthetase | ATP + D-Glutamate + UDP-N-acetylmuramoyl-L-alanine → ADP + H+ + Phosphate + UDP-N-acetylmuramoyl-L-alanyl-D-glutamate | cytosol | 6.3.2.9 | NZ_NNSR01000063_1_73 | -
UDP-N-acetylmuramoyl-L-alanyl-D-glutamyl-meso-2,6-diaminopimelate synthetase | Meso-2,6-Diaminoheptanedioate + ATP + UDP-N-acetylmuramoyl-L-alanyl-D-glutamate → ADP + H+ + Phosphate + UDP-N-acetylmuramoyl-L-alanyl-D-gamma-glutamyl-meso-2,6-diaminopimelate | cytosol | 6.3.2.13 | NZ_NNSR01000056_1_64 or NZ_NNSR01000073_1_180 | -
Alpha-D-glucose cytidylyltransferase | CTP + D-Glucose 1-phosphate + H+ ⇌ Diphosphate + CDP-glucose | cytosol | 2.7.7.33 | NZ_NNSR01000073_1_57 | -
CDP glucose 4 6 dehydratase | CDP-glucose → H2O + CDP-4-dehydro-6-deoxy-D-glucose | cytosol | 4.2.1.45 | - | -
CDP 4 dehydro 6 deoxyglucose reductase | H+ + Nicotinamide adenine dinucleotide - reduced + CDP-4-dehydro-6-deoxy-D-glucose → H2O + Nicotinamide adenine dinucleotide + CDP-4-dehydro-3-6-dideoxy-D-glucose | cytosol | - | - | -
CDP abequose synthase | H+ + Nicotinamide adenine dinucleotide - reduced + CDP-4-dehydro-3-6-dideoxy-D-glucose → Nicotinamide adenine dinucleotide + CDP-abequose | cytosol | - | - | -
Abequosyl transferase | CDP-abequose + Undecaprenyl diphosphate galactose-rhamnose-mannose → CDP + H+ + Undecaprenyl diphosphate galactose-rhamnose-mannose-abequose | cytosol | - | - | -
O-antigen Acetyl-Transferase | Acetyl-CoA + Undecaprenyl diphosphate galactose-rhamnose-mannose-abequose → Coenzyme A + Undecaprenyl diphosphate galactose-rhamnose-mannose-abequose-acetyl | cytosol | - | - | -
Glucose-1-phosphate thymidylyltransferase | DTTP + D-Glucose 1-phosphate + H+ → DTDPglucose + Diphosphate | cytosol | 2.7.7.24 | NZ_NNSR01000026_1_21 or NZ_NNSR01000073_1_57 | -
DTDPglucose 4,6-dehydratase | DTDPglucose → DTDP-4-dehydro-6-deoxy-D-glucose + H2O | cytosol | 4.2.1.46 | NZ_NNSR01000026_1_22 or NZ_NNSR01000032_1_15 or NZ_NNSR01000073_1_56 | -
DTDP-4-dehydrorhamnose 3,5-epimerase | DTDP-4-dehydro-6-deoxy-D-glucose → DTDP-4-dehydro-6-deoxy-L-mannose | cytosol | 5.1.3.13 | NZ_NNSR01000073_1_54 | -
DTDP-4-dehydrorhamnose reductase | DTDP-4-dehydro-6-deoxy-L-mannose + H+ + Nicotinamide adenine dinucleotide phosphate - reduced → DTDP-L-rhamnose + Nicotinamide adenine dinucleotide phosphate | cytosol | 1.1.1.133 | - | -
Rhamnosyl transferase | DTDP-L-rhamnose + Undecaprenyl diphosphate galactose → DTDP + H+ + Undecaprenyl diphosphate galactose-rhamnose | cytosol | - | - | -
Mannosyl transferase | GDP-D-mannose + Undecaprenyl diphosphate galactose-rhamnose → GDP + H+ + Undecaprenyl diphosphate galactose-rhamnose-mannose | cytosol | - | - | -
UTP-glucose-1-phosphate uridylyltransferase (irreversible) | D-Glucose 1-phosphate + H+ + UTP → Diphosphate + UDPglucose | cytosol | 2.7.7.9 | NZ_NNSR01000063_1_85 | -
UDPglucose 6-dehydrogenase | H2O + 2 Nicotinamide adenine dinucleotide + UDPglucose → 3 H+ + 2 Nicotinamide adenine dinucleotide - reduced + UDP-D-glucuronate | cytosol | 1.1.1.22 | NZ_NNSR01000028_1_62 | -
Glutamine-fructose-6-phosphate transaminase | D-Fructose 6-phosphate + L-Glutamine → D-Glucosamine 6-phosphate + L-Glutamate | cytosol | 2.6.1.16 | NZ_NNSR01000032_1_14 | -
Phosphoglucosamine mutase | D-Glucosamine 1-phosphate ⇌ D-Glucosamine 6-phosphate | cytosol | 5.4.2.10 | NZ_NNSR01000072_1_7 | -
Glutamate racemase | D-Glutamate ⇌ L-Glutamate | cytosol | 5.1.1.3 | NZ_NNSR01000038_1_95 | -
Murein D,D-carboxypeptidase (murein5p3p) (periplasm) | H2O + Two linked disacharide pentapeptide and tripeptide murein units (uncrosslinked, middle of chain) → D-Alanine + Two linked disacharide tetrapeptide and tripeptide murein units (uncrosslinked, middle of chain) | extracellular space | 3.4.16.4 | NZ_NNSR01000025_1_13 or NZ_NNSR01000056_1_6 | -
Murein polymerizing transglycosylase | 2 Undecaprenyl-diphospho-N-acetylmuramoyl-(N-acetylglucosamine)-L-ala-D-glu-meso-2,6-diaminopimeloyl-D-ala-D-ala → 2 H+ + Two linked disacharide pentapeptide murein units (uncrosslinked, middle of chain) + 2 Undecaprenyl diphosphate | extracellular space | - | NZ_NNSR01000039_1_5 | -
Murein crosslinking transpeptidase 1A:(A2pm->D-ala) (periplasm) | Two linked disacharide pentapeptide murein units (uncrosslinked, middle of chain) → D-Alanine + Two disacharide linked murein units, pentapeptide crosslinked tetrapeptide (A2pm->D-ala) (middle of chain) | extracellular space | - | NZ_NNSR01000039_1_5 | -
Murein D,D-carboxypeptidase (murein5px4p) (periplasm) | H2O + Two disacharide linked murein units, pentapeptide crosslinked tetrapeptide (A2pm->D-ala) (middle of chain) → D-Alanine + Two disacharide linked murein units, tetrapeptide corsslinked tetrapeptide (A2pm->D-ala) (middle of chain) | extracellular space | 3.4.16.4 | NZ_NNSR01000025_1_13 or NZ_NNSR01000056_1_6 | -
Murein crosslinking transpeptidase 1B:(A2pm->A2pm) (periplasm) | Two linked disacharide pentapeptide murein units (uncrosslinked, middle of chain) → D-Alanyl-D-alanine + Two disacharide linked murein units, pentapeptide corsslinked tripeptide (A2pm->A2pm) (middle of chain) | extracellular space | - | NZ_NNSR01000039_1_5 | -
Murein D,D-carboxypeptidase (murein5p5p) (periplasm) | H2O + Two linked disacharide pentapeptide murein units (uncrosslinked, middle of chain) → D-Alanine + Two linked disacharide pentapeptide and tetrapeptide murein units (uncrosslinked, middle of chain) | extracellular space | 3.4.16.4 | NZ_NNSR01000025_1_13 or NZ_NNSR01000056_1_6 | -
Murein D,D-carboxypeptidase (murein5p4p) (periplasm) | H2O + Two linked disacharide pentapeptide and tetrapeptide murein units (uncrosslinked, middle of chain) → D-Alanine + Two linked disacharide tetrapeptide murein units (uncrosslinked, middle of chain) | extracellular space | 3.4.16.4 | NZ_NNSR01000025_1_13 or NZ_NNSR01000056_1_6 | -
Murein polymerizing transglycosylase 2 (three linked units) | Two linked disacharide pentapeptide murein units (uncrosslinked, middle of chain) + Undecaprenyl-diphospho-N-acetylmuramoyl-(N-acetylglucosamine)-L-ala-D-glu-meso-2,6-diaminopimeloyl-D-ala-D-ala → H+ + Three linked disacharide pentapeptide murein units (uncrosslinked, middle of chain) + Undecaprenyl diphosphate | extracellular space | - | NZ_NNSR01000039_1_5 | -
Murein crosslinking transpeptidase 1A:(A2pm->D-ala) (periplasm) | Three linked disacharide pentapeptide murein units (uncrosslinked, middle of chain) → 2 D-Alanine + Three disacharide linked murein units (pentapeptide crosslinked tetrapeptide (A2pm->D-ala) tetrapeptide corsslinked tetrapeptide (A2pm->D-ala)) (middle of chain) | extracellular space | - | NZ_NNSR01000039_1_5 | -
Murein D,D-carboxypeptidase (murein5px4px4p) (periplasm) | H2O + Three disacharide linked murein units (pentapeptide crosslinked tetrapeptide (A2pm->D-ala) tetrapeptide corsslinked tetrapeptide (A2pm->D-ala)) (middle of chain) → D-Alanine + Three disacharide linked murein units (tetrapeptide crosslinked tetrapeptide (A2pm->D-ala) & tetrapeptide corsslinked tetrapeptide (A2pm->D-ala)) (middle of chain) | extracellular space | 3.4.16.4 | NZ_NNSR01000025_1_13 or NZ_NNSR01000056_1_6 | -
Undecaprenyl-diphosphatase (periplasm) | H2O + Undecaprenyl diphosphate → H+ + Phosphate + Undecaprenyl phosphate | extracellular space | - | NZ_NNSR01000056_1_20 | -
Undecaprenyl-diphosphatase | H2O + Undecaprenyl diphosphate → H+ + Phosphate + Undecaprenyl phosphate | cytosol | - | NZ_NNSR01000056_1_20 | -
Undecaprenol-phosphate galactosephosphotransferase | 2 H+ + Undecaprenyl phosphate + UDPgalactose → UMP + Undecaprenyl diphosphate galactose | cytosol | - | - | -

Genes: NZ_NNSR01000069_1_46, NZ_NNSR01000025_1_2, NZ_NNSR01000039_1_9, NZ_NNSR01000039_1_10, NZ_NNSR01000069_1_44, NZ_NNSR01000069_1_43, NZ_NNSR01000016_1_19, NZ_NNSR01000039_1_7, NZ_NNSR01000028_1_19, NZ_NNSR01000073_1_139, NZ_NNSR01000073_1_57, NZ_NNSR01000026_1_21, NZ_NNSR01000063_1_85, NZ_NNSR01000032_1_14, NZ_NNSR01000038_1_95, NZ_NNSR01000039_1_5, NZ_NNSR01000025_1_13, NZ_NNSR01000056_1_6, NZ_NNSR01000039_1_20, NZ_NNSR01000072_1_7, NZ_NNSR01000073_1_54, NZ_NNSR01000026_1_22, NZ_NNSR01000032_1_15, NZ_NNSR01000073_1_56, NZ_NNSR01000056_1_64, NZ_NNSR01000073_1_180, NZ_NNSR01000038_1_46, NZ_NNSR01000039_1_23, NZ_NNSR01000039_1_22, NZ_NNSR01000073_1_172, NZ_NNSR01000063_1_73, NZ_NNSR01000046_1_20, NZ_NNSR01000072_1_53, NZ_NNSR01000056_1_20, NZ_NNSR01000028_1_62, NZ_NNSR01000016_1_18

Subsystem: Cell Envelope Biosynthesis